Fatty acid synthesis in Lactobacillus fermentum CECT 5716
Subsystem of AGORA2 Lactobacillus fermentum CECT 5716, a genome-scale metabolic model of Lactobacillus fermentum CECT 5716, version 2.01. It holds 108 reactions and 5 genes.
Reactions are grouped by the subsystem they have in other AGORA2 strains.

1. 2-methylpropionyl-ACPmalonyl-[acyl-carrier-protein] C-acyltransferase (decarboxylating) (3OAS2M3), EC 2.3.1.41
   2-methylpropionyl-ACP,isobutyryl-ACP + H+ + Malonyl-[acyl-carrier protein] → 4-methyl-3-oxo-pentanoyl-ACP + acyl carrier protein + CO2  (cytoplasm)
   Genes: LC40_RS01845 and unknown gene

2. 4-methyl-3-oxo-pentanoyl-ACPNADP+ oxidoreductase (3OAR4M5), EC 1.1.1.100
   4-methyl-3-oxo-pentanoyl-ACP + H+ + NADPH ⇌ 4-methyl-3-hydroxy-pentanoyl-ACP + NADP+  (cytoplasm)
   Genes: LC40_RS01840

3. 3-methylbutanoyl-ACPmalonyl-[acyl-carrier-protein] C-acyltransferase (decarboxylating) (3OAS3M4), EC 2.3.1.41
   3-methylbutanoyl-ACP,isovaleryl-ACP + H+ + Malonyl-[acyl-carrier protein] → 5-methyl-3-oxo-hexanoyl-ACP + acyl carrier protein + CO2  (cytoplasm)
   Genes: LC40_RS01845 and unknown gene

4. 5-methyl-3-oxo-hexanoyl-ACPNADP+ oxidoreductase (3OAR5M6), EC 1.1.1.100
   5-methyl-3-oxo-hexanoyl-ACP + H+ + NADPH ⇌ 5-methyl-3-hydroxy-hexanoyl-ACP + NADP+  (cytoplasm)
   Genes: LC40_RS01840

5. 5-methyl-3-hydroxy-hexanoyl-ACP hydro-lyase (3HAD5M6), EC 4.2.1.59
   5-methyl-3-hydroxy-hexanoyl-ACP → 5-methyl-trans-hex-2-enoyl-ACP + H2O  (cytoplasm)

6. 5-methyl-trans-hex-2-enoyl-ACPNAD+ oxidoreductase (A-specific) (EAR5M6x), EC 1.3.1.9
   5-methyl-trans-hex-2-enoyl-ACP + H+ + NADH → 5-methyl-hexanoyl-ACP + NAD+  (cytoplasm)
   Genes: LC40_RS01870

7. 5-methyl-hexanoyl-ACPmalonyl-[acyl-carrier-protein] C-acyltransferase (decarboxylating) (3OAS5M6), EC 2.3.1.41
   5-methyl-hexanoyl-ACP + H+ + Malonyl-[acyl-carrier protein] → 7-methyl-3-oxo-octanoyl-ACP + acyl carrier protein + CO2  (cytoplasm)
   Genes: LC40_RS01845 and unknown gene

8. 7-methyl-3-oxo-octanoyl-ACPNADP+ oxidoreductase (3OAR7M8), EC 1.1.1.100
   7-methyl-3-oxo-octanoyl-ACP + H+ + NADPH ⇌ 7-methyl-3-hydroxy-octanoyl-ACP + NADP+  (cytoplasm)
   Genes: LC40_RS01840

9. 7-methyl-3-hydroxy-octanoyl-ACP hydro-lyase (3HAD7M8), EC 4.2.1.59
   7-methyl-3-hydroxy-octanoyl-ACP → 7-methyl-trans-oct-2-enoyl-ACP + H2O  (cytoplasm)

10. 7-methyl-trans-oct-2-enoyl-ACPNAD+ oxidoreductase (A-specific) (EAR7M8x), EC 1.3.1.9
   7-methyl-trans-oct-2-enoyl-ACP + H+ + NADH → 7-methyl-octanoyl-ACP + NAD+  (cytoplasm)
   Genes: LC40_RS01870

11. 7-methyl-octanoyl-ACPmalonyl-[acyl-carrier-protein] C-acyltransferase (decarboxylating) (3OAS7M8), EC 2.3.1.41
   7-methyl-octanoyl-ACP + H+ + Malonyl-[acyl-carrier protein] → 9-methyl-3-oxo-decanoyl-ACP + acyl carrier protein + CO2  (cytoplasm)
   Genes: LC40_RS01845 and unknown gene

12. 9-methyl-3-oxo-decanoyl-ACPNADP+ oxidoreductase (3OAR9M10), EC 1.1.1.100
   9-methyl-3-oxo-decanoyl-ACP + H+ + NADPH ⇌ 9-methyl-3-hydroxy-decanoyl-ACP + NADP+  (cytoplasm)
   Genes: LC40_RS01840

13. 9-methyl-3-hydroxy-decanoyl-ACP hydro-lyase (3HAD9M10), EC 4.2.1.59
   9-methyl-3-hydroxy-decanoyl-ACP → 9-methyl-trans-dec-2-enoyl-ACP + H2O  (cytoplasm)

14. 9-methyl-trans-dec-2-enoyl-ACPNAD+ oxidoreductase (A-specific) (EAR9M10x), EC 1.3.1.9
   9-methyl-trans-dec-2-enoyl-ACP + H+ + NADH → 9-methyl-decanoyl-ACP + NAD+  (cytoplasm)
   Genes: LC40_RS01870

15. 9-methyl-decanoyl-ACPmalonyl-[acyl-carrier-protein] C-acyltransferase (decarboxylating) (3OAS9M10), EC 2.3.1.41
   9-methyl-decanoyl-ACP + H+ + Malonyl-[acyl-carrier protein] → 11-methyl-3-oxo-dodecanoyl-ACP + acyl carrier protein + CO2  (cytoplasm)
   Genes: LC40_RS01845 and unknown gene

16. 11-methyl-3-oxo-dodecanoyl-ACPNADP+ oxidoreductase (3OAR11M12), EC 1.1.1.100
   11-methyl-3-oxo-dodecanoyl-ACP + H+ + NADPH ⇌ 11-methyl-3-hydroxy-dodecanoyl-ACP + NADP+  (cytoplasm)
   Genes: LC40_RS01840

17. 11-methyl-3-hydroxy-dodecanoyl-ACP hydro-lyase (3HAD11M12), EC 4.2.1.59
   11-methyl-3-hydroxy-dodecanoyl-ACP → 11-methyl-trans-dodec-2-enoyl-ACP + H2O  (cytoplasm)

18. 11-methyl-trans-dodec-2-enoyl-ACPNAD+ oxidoreductase (A-specific) (EAR11M12x), EC 1.3.1.9
   11-methyl-trans-dodec-2-enoyl-ACP + H+ + NADH → 11-methyl-dodecanoyl-ACP + NAD+  (cytoplasm)
   Genes: LC40_RS01870

19. 11-methyl-dodecanoyl-ACPmalonyl-[acyl-carrier-protein] C-acyltransferase (decarboxylating) (3OAS11M12), EC 2.3.1.41
   11-methyl-dodecanoyl-ACP + H+ + Malonyl-[acyl-carrier protein] → 13-methyl-3-oxo-tetra-decanoyl-ACP + acyl carrier protein + CO2  (cytoplasm)
   Genes: unknown gene and LC40_RS01845

20. 13-methyl-3-oxo-tetra-decanoyl-ACPNADP+ oxidoreductase (3OAR13M14), EC 1.1.1.100
   13-methyl-3-oxo-tetra-decanoyl-ACP + H+ + NADPH ⇌ 13-methyl-3-hydroxy-tetra-decanoyl-ACP + NADP+  (cytoplasm)
   Genes: LC40_RS01840

21. 13-methyl-3-hydroxy-tetra-decanoyl-ACP hydro-lyase (3HAD13M14), EC 4.2.1.59
   13-methyl-3-hydroxy-tetra-decanoyl-ACP → 13-methyl-trans-tetra-dec-2-enoyl-ACP + H2O  (cytoplasm)

22. 13-methyl-trans-tetra-dec-2-enoyl-ACPNAD+ oxidoreductase (A-specific) (EAR13M14x), EC 1.3.1.9
   13-methyl-trans-tetra-dec-2-enoyl-ACP + H+ + NADH → 13-methyl-tetra-decanoyl-ACP + NAD+  (cytoplasm)
   Genes: LC40_RS01870

23. 13-methyl-tetra-decanoyl-ACPmalonyl-[acyl-carrier-protein] C-acyltransferase (decarboxylating) (3OAS13M14), EC 2.3.1.41
   13-methyl-tetra-decanoyl-ACP + H+ + Malonyl-[acyl-carrier protein] → 15-methyl-3-oxo-hexa-decanoyl-ACP + acyl carrier protein + CO2  (cytoplasm)
   Genes: unknown gene and LC40_RS01845

24. 15-methyl-3-oxo-hexa-decanoyl-ACPNADP+ oxidoreductase (3OAR15M16), EC 1.1.1.100
   15-methyl-3-oxo-hexa-decanoyl-ACP + H+ + NADPH ⇌ 15-methyl-3-hydroxy-hexa-decanoyl-ACP + NADP+  (cytoplasm)
   Genes: LC40_RS01840

25. 15-methyl-3-hydroxy-hexa-decanoyl-ACP hydro-lyase (3HAD15M16), EC 4.2.1.59
   15-methyl-3-hydroxy-hexa-decanoyl-ACP → 15-methyl-trans-hexa-dec-2-enoyl-ACP + H2O  (cytoplasm)

26. 15-methyl-trans-hexa-dec-2-enoyl-ACPNAD+ oxidoreductase (A-specific) (EAR15M16x), EC 1.3.1.9
   15-methyl-trans-hexa-dec-2-enoyl-ACP + H+ + NADH → 15-methyl-hexa-decanoyl-ACP + NAD+  (cytoplasm)
   Genes: LC40_RS01870

27. 4-methyl-3-oxo-hexanoyl-ACPmalonyl-[acyl-carrier-protein] C-acyltransferase (decarboxylating) (3OAS4M3O6), EC 2.3.1.41
   2-methylbutanoyl-ACP,2-methylbutyryl-ACP + H+ + Malonyl-[acyl-carrier protein] → 4-methyl-3-oxo-hexanoyl-ACP + acyl carrier protein + CO2  (cytoplasm)
   Genes: LC40_RS01845 and unknown gene

28. 4-methyl-3-oxo-hexanoyl-ACPNADP+ oxidoreductase (3OAR4M6), EC 1.1.1.100
   4-methyl-3-oxo-hexanoyl-ACP + H+ + NADPH ⇌ 4-methyl-3-hydroxy-hexanoyl-ACP + NADP+  (cytoplasm)
   Genes: LC40_RS01840

29. 4-methyl-3-hydroxy-hexanoyl-ACP hydro-lyase (3HAD4M6), EC 4.2.1.59
   4-methyl-3-hydroxy-hexanoyl-ACP → 4-methyl-trans-hex-2-enoyl-ACP + H2O  (cytoplasm)

30. 4-methyl-trans-hex-2-enoyl-ACPNAD+ oxidoreductase (A-specific) (EAR4M6x), EC 1.3.1.9
   4-methyl-trans-hex-2-enoyl-ACP + H+ + NADH → 4-methyl-hexanoyl-ACP + NAD+  (cytoplasm)
   Genes: LC40_RS01870

31. 4-methyl-hexanoyl-ACPmalonyl-[acyl-carrier-protein] C-acyltransferase (decarboxylating) (3OAS4M6), EC 2.3.1.41
   4-methyl-hexanoyl-ACP + H+ + Malonyl-[acyl-carrier protein] → 6-methyl-3-oxo-octanoyl-ACP + acyl carrier protein + CO2  (cytoplasm)
   Genes: unknown gene and LC40_RS01845

32. 6-methyl-3-oxo-octanoyl-ACPNADP+ oxidoreductase (3OAR6M8), EC 1.1.1.100
   6-methyl-3-oxo-octanoyl-ACP + H+ + NADPH ⇌ 6-methyl-3-hydroxy-octanoyl-ACP + NADP+  (cytoplasm)
   Genes: LC40_RS01840

33. 6-methyl-3-hydroxy-octanoyl-ACP hydro-lyase (3HAD6M8), EC 4.2.1.59
   6-methyl-3-hydroxy-octanoyl-ACP → 6-methyl-trans-oct-2-enoyl-ACP + H2O  (cytoplasm)

34. 6-methyl-trans-oct-2-enoyl-ACPNAD+ oxidoreductase (A-specific) (EAR6M8x), EC 1.3.1.9
   6-methyl-trans-oct-2-enoyl-ACP + H+ + NADH → 6-methyl-octanoyl-ACP + NAD+  (cytoplasm)
   Genes: LC40_RS01870

35. 6-methyl-octanoyl-ACPmalonyl-[acyl-carrier-protein] C-acyltransferase (decarboxylating) (3OAS6M8), EC 2.3.1.41
   6-methyl-octanoyl-ACP + H+ + Malonyl-[acyl-carrier protein] → 8-methyl-3-oxo-decanoyl-ACP + acyl carrier protein + CO2  (cytoplasm)
   Genes: unknown gene and LC40_RS01845

36. 8-methyl-3-oxo-decanoyl-ACPNADP+ oxidoreductase (3OAR8M10), EC 1.1.1.100
   8-methyl-3-oxo-decanoyl-ACP + H+ + NADPH ⇌ 8-methyl-3-hydroxy-decanoyl-ACP + NADP+  (cytoplasm)
   Genes: LC40_RS01840

37. 8-methyl-3-hydroxy-decanoyl-ACP hydro-lyase (3HAD8M10), EC 4.2.1.59
   8-methyl-3-hydroxy-decanoyl-ACP → 8-methyl-trans-dec-2-enoyl-ACP + H2O  (cytoplasm)

38. 8-methyl-trans-dec-2-enoyl-ACPNAD+ oxidoreductase (A-specific) (EAR8M10x), EC 1.3.1.9
   8-methyl-trans-dec-2-enoyl-ACP + H+ + NADH → 8-methyl-decanoyl-ACP + NAD+  (cytoplasm)
   Genes: LC40_RS01870

39. 8-methyl-decanoyl-ACPmalonyl-[acyl-carrier-protein] C-acyltransferase (decarboxylating) (3OAS8M10), EC 2.3.1.41
   8-methyl-decanoyl-ACP + H+ + Malonyl-[acyl-carrier protein] → 10-methyl-3-oxo-dodecanoyl-ACP + acyl carrier protein + CO2  (cytoplasm)
   Genes: unknown gene and LC40_RS01845

40. 10-methyl-3-oxo-dodecanoyl-ACPNADP+ oxidoreductase (3OAR10M12), EC 1.1.1.100
   10-methyl-3-oxo-dodecanoyl-ACP + H+ + NADPH ⇌ 10-methyl-3-hydroxy-dodecanoyl-ACP + NADP+  (cytoplasm)
   Genes: LC40_RS01840

41. 10-methyl-3-hydroxy-dodecanoyl-ACP hydro-lyase (3HAD10M12), EC 4.2.1.59
   10-methyl-3-hydroxy-dodecanoyl-ACP → 10-methyl-trans-dodec-2-enoyl-ACP + H2O  (cytoplasm)

42. 10-methyl-trans-dodec-2-enoyl-ACPNAD+ oxidoreductase (A-specific) (EAR10M12x), EC 1.3.1.9
   10-methyl-trans-dodec-2-enoyl-ACP + H+ + NADH → 10-methyl-dodecanoyl-ACP + NAD+  (cytoplasm)
   Genes: LC40_RS01870

43. 10-methyl-dodecanoyl-ACPmalonyl-[acyl-carrier-protein] C-acyltransferase (decarboxylating) (3OAS10M12), EC 2.3.1.41
   10-methyl-dodecanoyl-ACP + H+ + Malonyl-[acyl-carrier protein] → 12-methyl-3-oxo-tetra-decanoyl-ACP + acyl carrier protein + CO2  (cytoplasm)
   Genes: unknown gene and LC40_RS01845

44. 12-methyl-3-oxo-tetra-decanoyl-ACPNADP+ oxidoreductase (3OAR12M14), EC 1.1.1.100
   12-methyl-3-oxo-tetra-decanoyl-ACP + H+ + NADPH ⇌ 12-methyl-3-hydroxy-tetra-decanoyl-ACP + NADP+  (cytoplasm)
   Genes: LC40_RS01840

45. 12-methyl-3-hydroxy-tetra-decanoyl-ACP hydro-lyase (3HAD12M14), EC 4.2.1.59
   12-methyl-3-hydroxy-tetra-decanoyl-ACP → 12-methyl-trans-tetra-dec-2-enoyl-ACP + H2O  (cytoplasm)

46. 12-methyl-trans-tetra-dec-2-enoyl-ACPNAD+ oxidoreductase (A-specific) (EAR12M14x), EC 1.3.1.9
   12-methyl-trans-tetra-dec-2-enoyl-ACP + H+ + NADH → 12-methyl-tetra-decanoyl-ACP + NAD+  (cytoplasm)
   Genes: LC40_RS01870

47. 12-methyl-tetra-decanoyl-ACPmalonyl-[acyl-carrier-protein] C-acyltransferase (decarboxylating) (3OAS12M14), EC 2.3.1.41
   12-methyl-tetra-decanoyl-ACP + H+ + Malonyl-[acyl-carrier protein] → 14-methyl-3-oxo-hexa-decanoyl-ACP + acyl carrier protein + CO2  (cytoplasm)
   Genes: unknown gene and LC40_RS01845

48. 14-methyl-3-oxo-hexa-decanoyl-ACPNADP+ oxidoreductase (3OAR14M16), EC 1.1.1.100
   14-methyl-3-oxo-hexa-decanoyl-ACP + H+ + NADPH ⇌ 14-methyl-3-hydroxy-hexa-decanoyl-ACP + NADP+  (cytoplasm)
   Genes: LC40_RS01840

49. 14-methyl-3-hydroxy-hexa-decanoyl-ACP hydro-lyase (3HAD14M16), EC 4.2.1.59
   14-methyl-3-hydroxy-hexa-decanoyl-ACP → 14-methyl-trans-hexa-dec-2-enoyl-ACP + H2O  (cytoplasm)

50. 14-methyl-trans-hexa-dec-2-enoyl-ACPNAD+ oxidoreductase (A-specific) (EAR14M16x), EC 1.3.1.9
   14-methyl-trans-hexa-dec-2-enoyl-ACP + H+ + NADH → 14-methyl-hexa-decanoyl-ACP + NAD+  (cytoplasm)
   Genes: LC40_RS01870

51. 10-methyl-trans-undec-2-enoyl-ACPNAD+ oxidoreductase (A-specific) (EAR10M11x), EC 1.3.1.9
   10-methyl-trans-undec-2-enoyl-ACP + H+ + NADH → 10-methyl-undecanoyl-ACP + NAD+  (cytoplasm)
   Genes: LC40_RS01870

52. 10-methyl-undecanoyl-ACPmalonyl-[acyl-carrier-protein] C-acyltransferase (decarboxylating) (3OAS10M11), EC 2.3.1.41
   10-methyl-undecanoyl-ACP + H+ + Malonyl-[acyl-carrier protein] → 12-methyl-3-oxo-tridecanoyl-ACP + acyl carrier protein + CO2  (cytoplasm)
   Genes: unknown gene and LC40_RS01845

53. 12-methyl-3-oxo-tridecanoyl-ACPNADP+ oxidoreductase (3OAR12M13), EC 1.1.1.100
   12-methyl-3-oxo-tridecanoyl-ACP + H+ + NADPH ⇌ 12-methyl-3-hydroxy-tridecanoyl-ACP + NADP+  (cytoplasm)
   Genes: LC40_RS01840

54. 12-methyl-trans-tridec-2-enoyl-ACPNAD+ oxidoreductase (A-specific) (EAR12M13x), EC 1.3.1.9
   12-methyl-trans-tridec-2-enoyl-ACP + H+ + NADH → 12-methyl-tridecanoyl-ACP + NAD+  (cytoplasm)
   Genes: LC40_RS01870

55. 12-methyl-tridecanoyl-ACPmalonyl-[acyl-carrier-protein] C-acyltransferase (decarboxylating) (3OAS12M13), EC 2.3.1.41
   12-methyl-tridecanoyl-ACP + H+ + Malonyl-[acyl-carrier protein] → 14-methyl-3-oxo-pentadecanoyl-ACP + acyl carrier protein + CO2  (cytoplasm)
   Genes: unknown gene and LC40_RS01845

56. 14-methyl-3-oxo-pentadecanoyl-ACPNADP+ oxidoreductase (3OAR14M15), EC 1.1.1.100
   14-methyl-3-oxo-pentadecanoyl-ACP + H+ + NADPH ⇌ 14-methyl-3-hydroxy-pentadecanoyl-ACP + NADP+  (cytoplasm)
   Genes: LC40_RS01840

57. 14-methyl-trans-pentadec-2-enoyl-ACPNAD+ oxidoreductase (A-specific) (EAR14M15x), EC 1.3.1.9
   14-methyl-trans-pentadec-2-enoyl-ACP + H+ + NADH → 14-methyl-pentadecanoyl-ACP + NAD+  (cytoplasm)
   Genes: LC40_RS01870

58. 4-methyl-trans-pent-2-enoyl-ACPNAD+ oxidoreductase (A-specific) (EAR4M5x), EC 1.3.1.9
   4-methyl-trans-pent-2-enoyl-ACP + H+ + NADH → 4-methyl-pentanoyl-ACP + NAD+  (cytoplasm)
   Genes: LC40_RS01870

59. 4-methyl-pentanoyl-ACPmalonyl-[acyl-carrier-protein] C-acyltransferase (decarboxylating) (3OAS4M5), EC 2.3.1.41
   4-methyl-pentanoyl-ACP + H+ + Malonyl-[acyl-carrier protein] → 6-methyl-3-oxo-heptanoyl-ACP + acyl carrier protein + CO2  (cytoplasm)
   Genes: unknown gene and LC40_RS01845

60. 6-methyl-3-oxo-heptanoyl-ACPNADP+ oxidoreductase (3OAR6M7), EC 1.1.1.100
   6-methyl-3-oxo-heptanoyl-ACP + H+ + NADPH ⇌ 6-methyl-3-hydroxy-heptanoyl-ACP + NADP+  (cytoplasm)
   Genes: LC40_RS01840

61. 6-methyl-trans-hept-2-enoyl-ACPNAD+ oxidoreductase (A-specific) (EAR6M7x), EC 1.3.1.9
   6-methyl-trans-hept-2-enoyl-ACP + H+ + NADH → 6-methyl-heptanoyl-ACP + NAD+  (cytoplasm)
   Genes: LC40_RS01870

62. 6-methyl-heptanoyl-ACPmalonyl-[acyl-carrier-protein] C-acyltransferase (decarboxylating) (3OAS6M7), EC 2.3.1.41
   6-methyl-heptanoyl-ACP + H+ + Malonyl-[acyl-carrier protein] → 8-methyl-3-oxo-nonanoyl-ACP + acyl carrier protein + CO2  (cytoplasm)
   Genes: unknown gene and LC40_RS01845

63. 8-methyl-3-oxo-nonanoyl-ACPNADP+ oxidoreductase (3OAR8M9), EC 1.1.1.100
   8-methyl-3-oxo-nonanoyl-ACP + H+ + NADPH ⇌ 8-methyl-3-hydroxy-nonanoyl-ACP + NADP+  (cytoplasm)
   Genes: LC40_RS01840

64. 8-methyl-trans-non-2-enoyl-ACPNAD+ oxidoreductase (A-specific) (EAR8M9x), EC 1.3.1.9
   8-methyl-trans-non-2-enoyl-ACP + H+ + NADH → 8-methyl-nonanoyl-ACP + NAD+  (cytoplasm)
   Genes: LC40_RS01870

65. 8-methyl-nonanoyl-ACPmalonyl-[acyl-carrier-protein] C-acyltransferase (decarboxylating) (3OAS8M9), EC 2.3.1.41
   8-methyl-nonanoyl-ACP + H+ + Malonyl-[acyl-carrier protein] → 10-methyl-3-oxo-undecanoyl-ACP + acyl carrier protein + CO2  (cytoplasm)
   Genes: LC40_RS01845 and unknown gene

66. 10-methyl-3-oxo-undecanoyl-ACPNADP+ oxidoreductase (3OAR10M11), EC 1.1.1.100
   10-methyl-3-oxo-undecanoyl-ACP + H+ + NADPH ⇌ 10-methyl-3-hydroxy-undecanoyl-ACP + NADP+  (cytoplasm)
   Genes: LC40_RS01840

67. 3-hydroxyacyl-CoA dehydrogenase (acetoacetyl-CoA) (HACD1), EC 1.1.1.35
   Acetoacetyl-CoA + H+ + NADH ⇌ (S)-3-hydroxybutanoyl-CoA(4-) + NAD+  (cytoplasm)
   Genes: (LC40_RS05760 and unknown gene) or LC40_RS05760

68. 3-hydroxyacyl-CoA dehydrogenase (3-oxohexanoyl-CoA) (HACD2), EC 1.1.1.35
   3-Oxohexanoyl-CoA + H+ + NADH ⇌ (S)-3-Hydroxyhexanoyl-CoA + NAD+  (cytoplasm)
   Genes: (LC40_RS05760 and unknown gene) or LC40_RS05760

69. 3-hydroxyacyl-CoA dehydrogenase (3-oxooctanoyl-CoA) (HACD3), EC 1.1.1.35
   3-Oxooctanoyl-CoA + H+ + NADH ⇌ (S)-3-Hydroxyoctanoyl-CoA + NAD+  (cytoplasm)
   Genes: (unknown gene and LC40_RS05760) or LC40_RS05760

70. 3-hydroxyacyl-CoA dehydrogenase (3-oxodecanoyl-CoA) (HACD4), EC 1.1.1.35
   3-Oxodecanoyl-CoA + H+ + NADH ⇌ (S)-3-Hydroxydecanoyl-CoA + NAD+  (cytoplasm)
   Genes: (LC40_RS05760 and unknown gene) or LC40_RS05760

71. 3-hydroxyacyl-CoA dehydrogenase (3-oxododecanoyl-CoA) (HACD5), EC 1.1.1.35
   3-Oxododecanoyl-CoA + H+ + NADH ⇌ (S)-3-Hydroxydodecanoyl-CoA + NAD+  (cytoplasm)
   Genes: (LC40_RS05760 and unknown gene) or LC40_RS05760

72. 3-hydroxyacyl-CoA dehydrogenase (3-oxotetradecanoyl-CoA) (HACD6), EC 1.1.1.35
   3-Oxotetradecanoyl-CoA + H+ + NADH ⇌ (S)-3-Hydroxytetradecanoyl-CoA + NAD+  (cytoplasm)
   Genes: (unknown gene and LC40_RS05760) or LC40_RS05760

73. 3-hydroxyacyl-CoA dehydrogenase (3-oxohexadecanoyl-CoA) (HACD7), EC 1.1.1.35
   3-oxopalmitoyl-CoA(4-) + H+ + NADH ⇌ (S)-3-Hydroxyhexadecanoyl-CoA + NAD+  (cytoplasm)
   Genes: (LC40_RS05760 and unknown gene) or LC40_RS05760

74. 3-hydroxyacyl-CoA dehydrogenase (2-Methylacetoacetyl-CoA) (HACD9), EC 1.1.1.35
   (2S,3S)-3-hydroxy-2-methylbutanoyl-CoA(4-) + NAD+ ⇌ 2-methylacetoacetyl-CoA(4-) + H+ + NADH  (cytoplasm)
   Genes: (LC40_RS05760 and unknown gene) or LC40_RS05760

75. 3-hydroxyadipyl-CoA dehydrogenase (NADH) (HADPCOADH3), EC 1.1.1.35
   (3S)-3-Hydroxyadipyl-CoA + NAD+ → H+ + NADH + 3-Oxoadipyl-CoA  (cytoplasm)
   Genes: (unknown gene and LC40_RS05760) or LC40_RS05760

76. beta-ketoacyl-ACP synthase (KAS14), EC 2.3.1.41
   Acetyl-ACP + H+ + Malonyl-[acyl-carrier protein] → acyl carrier protein + Acetoacetyl-ACP + CO2  (cytoplasm)
   Genes: LC40_RS01845 and unknown gene

77. 3-oxoacyl-[acyl-carrier-protein] reductase (n-C4:0) (3OAR40), EC 1.1.1.100
   Acetoacetyl-ACP + H+ + NADPH ⇌ (3R)-3-Hydroxyacyl-[acyl-carrier protein] + NADP+  (cytoplasm)
   Genes: LC40_RS01840

78. 3-hydroxyacyl-[acyl-carrier-protein] dehydratase (n-C4:0) (3HAD40), EC 4.2.1.59
   (3R)-3-Hydroxyacyl-[acyl-carrier protein] → But-2-enoyl-[acyl-carrier protein] + H2O  (cytoplasm)

79. enoyl-[acyl-carrier-protein] reductase (NADH) (n-C4:0) (EAR40x), EC 1.3.1.9
   But-2-enoyl-[acyl-carrier protein] + H+ + NADH → Butyryl-ACP (n-C4:0ACP) + NAD+  (cytoplasm)
   Genes: LC40_RS01870

80. 3-oxoacyl-[acyl-carrier-protein] synthase (n-C6:0) (3OAS60), EC 2.3.1.41
   Butyryl-ACP (n-C4:0ACP) + H+ + Malonyl-[acyl-carrier protein] → 3-Oxohexanoyl-[acyl-carrier protein] + acyl carrier protein + CO2  (cytoplasm)
   Genes: unknown gene and LC40_RS01845

81. 3-oxoacyl-[acyl-carrier-protein] reductase (n-C6:0) (3OAR60), EC 1.1.1.100
   3-Oxohexanoyl-[acyl-carrier protein] + H+ + NADPH ⇌ (R)-3-Hydroxyhexanoyl-[acyl-carrier protein] + NADP+  (cytoplasm)
   Genes: LC40_RS01840

82. 3-hydroxyacyl-[acyl-carrier-protein] dehydratase (n-C6:0) (3HAD60), EC 4.2.1.59
   (R)-3-Hydroxyhexanoyl-[acyl-carrier protein] → H2O + trans-Hex-2-enoyl-[acyl-carrier protein]  (cytoplasm)

83. enoyl-[acyl-carrier-protein] reductase (NADH) (n-C6:0) (EAR60x), EC 1.3.1.9
   H+ + NADH + trans-Hex-2-enoyl-[acyl-carrier protein] → Hexanoyl-ACP (n-C6:0ACP) + NAD+  (cytoplasm)
   Genes: LC40_RS01870

84. 3-oxoacyl-[acyl-carrier-protein] synthase (n-C8:0) (3OAS80), EC 2.3.1.41
   H+ + Hexanoyl-ACP (n-C6:0ACP) + Malonyl-[acyl-carrier protein] → 3-Oxooctanoyl-[acyl-carrier protein] + acyl carrier protein + CO2  (cytoplasm)
   Genes: LC40_RS01845 and unknown gene

85. 3-oxoacyl-[acyl-carrier-protein] reductase (n-C8:0) (3OAR80), EC 1.1.1.100
   3-Oxooctanoyl-[acyl-carrier protein] + H+ + NADPH ⇌ (R)-3-Hydroxyoctanoyl-[acyl-carrier protein] + NADP+  (cytoplasm)
   Genes: LC40_RS01840

86. 3-hydroxyacyl-[acyl-carrier-protein] dehydratase (n-C8:0) (3HAD80), EC 4.2.1.59
   (R)-3-Hydroxyoctanoyl-[acyl-carrier protein] → H2O + trans-Oct-2-enoyl-[acyl-carrier protein]  (cytoplasm)

87. enoyl-[acyl-carrier-protein] reductase (NADH) (n-C8:0) (EAR80x), EC 1.3.1.9
   H+ + NADH + trans-Oct-2-enoyl-[acyl-carrier protein] → NAD+ + Octanoyl-ACP (n-C8:0ACP)  (cytoplasm)
   Genes: LC40_RS01870

88. 3-oxoacyl-[acyl-carrier-protein] synthase (n-C10:0) (3OAS100), EC 2.3.1.41
   H+ + Malonyl-[acyl-carrier protein] + Octanoyl-ACP (n-C8:0ACP) → 3-Oxodecanoyl-[acyl-carrier protein] + acyl carrier protein + CO2  (cytoplasm)
   Genes: LC40_RS01845 and unknown gene

89. 3-oxoacyl-[acyl-carrier-protein] reductase (n-C10:0) (3OAR100), EC 1.1.1.100
   3-Oxodecanoyl-[acyl-carrier protein] + H+ + NADPH ⇌ (R)-3-Hydroxydecanoyl-[acyl-carrier protein] + NADP+  (cytoplasm)
   Genes: LC40_RS01840

90. 3-hydroxyacyl-[acyl-carrier-protein] dehydratase (n-C10:0) (3HAD100), EC 4.2.1.59
   (R)-3-Hydroxydecanoyl-[acyl-carrier protein] → H2O + trans-Dec-2-enoyl-[acyl-carrier protein]  (cytoplasm)

91. enoyl-[acyl-carrier-protein] reductase (NADH) (n-C10:0) (EAR100x), EC 1.3.1.9
   H+ + NADH + trans-Dec-2-enoyl-[acyl-carrier protein] → Decanoyl-ACP (n-C10:0ACP) + NAD+  (cytoplasm)
   Genes: LC40_RS01870

92. 3-oxoacyl-[acyl-carrier-protein] synthase (n-C12:0) (3OAS120), EC 2.3.1.41
   Decanoyl-ACP (n-C10:0ACP) + H+ + Malonyl-[acyl-carrier protein] → 3-Oxododecanoyl-[acyl-carrier protein] + acyl carrier protein + CO2  (cytoplasm)
   Genes: LC40_RS01845 and unknown gene

93. 3-oxoacyl-[acyl-carrier-protein] reductase (n-C12:0) (3OAR120), EC 1.1.1.100
   3-Oxododecanoyl-[acyl-carrier protein] + H+ + NADPH ⇌ (R)-3-Hydroxydodecanoyl-[acyl-carrier protein] + NADP+  (cytoplasm)
   Genes: LC40_RS01840

94. 3-hydroxyacyl-[acyl-carrier-protein] dehydratase (n-C12:0) (3HAD120), EC 4.2.1.59
   (R)-3-Hydroxydodecanoyl-[acyl-carrier protein] → H2O + trans-Dodec-2-enoyl-[acyl-carrier protein]  (cytoplasm)

95. enoyl-[acyl-carrier-protein] reductase (NADH) (n-C12:0) (EAR120x), EC 1.3.1.9
   H+ + NADH + trans-Dodec-2-enoyl-[acyl-carrier protein] → Dodecanoyl-ACP (n-C12:0ACP) + NAD+  (cytoplasm)
   Genes: LC40_RS01870

96. 3-oxoacyl-[acyl-carrier-protein] synthase (n-C14:0) (3OAS140), EC 2.3.1.41
   Dodecanoyl-ACP (n-C12:0ACP) + H+ + Malonyl-[acyl-carrier protein] → 3-Oxotetradecanoyl-[acyl-carrier protein] + acyl carrier protein + CO2  (cytoplasm)
   Genes: LC40_RS01845 and unknown gene

97. 3-oxoacyl-[acyl-carrier-protein] reductase (n-C14:0) (3OAR140), EC 1.1.1.100
   3-Oxotetradecanoyl-[acyl-carrier protein] + H+ + NADPH ⇌ (R)-3-Hydroxytetradecanoyl-[acyl-carrier protein] + NADP+  (cytoplasm)
   Genes: LC40_RS01840

98. 3-hydroxyacyl-[acyl-carrier-protein] dehydratase (n-C14:0) (3HAD140), EC 4.2.1.59
   (R)-3-Hydroxytetradecanoyl-[acyl-carrier protein] → H2O + trans-Tetradec-2-enoyl-[acyl-carrier protein]  (cytoplasm)

99. enoyl-[acyl-carrier-protein] reductase (NADH) (n-C14:0) (EAR140x), EC 1.3.1.9
   H+ + NADH + trans-Tetradec-2-enoyl-[acyl-carrier protein] → Myristoyl-ACP (n-C14:0ACP) + NAD+  (cytoplasm)
   Genes: LC40_RS01870

100. 3-oxoacyl-[acyl-carrier-protein] synthase (n-C16:0) (3OAS160), EC 2.3.1.41
   H+ + Malonyl-[acyl-carrier protein] + Myristoyl-ACP (n-C14:0ACP) → 3-Oxohexadecanoyl-[acyl-carrier protein] + acyl carrier protein + CO2  (cytoplasm)
   Genes: LC40_RS01845 and unknown gene

101. 3-oxoacyl-[acyl-carrier-protein] reductase (n-C16:0) (3OAR160), EC 1.1.1.100
   3-Oxohexadecanoyl-[acyl-carrier protein] + H+ + NADPH ⇌ R-3-hydroxypalmitoyl-[acyl-carrier protein] + NADP+  (cytoplasm)
   Genes: LC40_RS01840

102. 3-hydroxyacyl-[acyl-carrier-protein] dehydratase (n-C16:0) (3HAD160), EC 4.2.1.59
   R-3-hydroxypalmitoyl-[acyl-carrier protein] → H2O + trans-Hexadec-2-enoyl-[acyl-carrier protein]  (cytoplasm)

103. enoyl-[acyl-carrier-protein] reductase (NADH) (n-C16:0) (EAR160x), EC 1.3.1.9
   H+ + NADH + trans-Hexadec-2-enoyl-[acyl-carrier protein] → NAD+ + Palmitoyl-ACP (n-C16:0ACP)  (cytoplasm)
   Genes: LC40_RS01870

104. 3-oxoacyl-[acyl-carrier-protein] synthase (n-C18:0) (3OAS180), EC 2.3.1.41
   H+ + Malonyl-[acyl-carrier protein] + Palmitoyl-ACP (n-C16:0ACP) → 3-Oxooctadecanoyl-[acyl-carrier protein] + acyl carrier protein + CO2  (cytoplasm)
   Genes: unknown gene and LC40_RS01845

105. 3-oxoacyl-[acyl-carrier-protein] reductase (n-C18:0) (3OAR180), EC 1.1.1.100
   3-Oxooctadecanoyl-[acyl-carrier protein] + H+ + NADPH ⇌ (R)-3-Hydroxyoctadecanoyl-[acyl-carrier protein] + NADP+  (cytoplasm)
   Genes: LC40_RS01840

106. 3-hydroxyacyl-[acyl-carrier-protein] dehydratase (n-C18:0) (3HAD180), EC 4.2.1.59
   (R)-3-Hydroxyoctadecanoyl-[acyl-carrier protein] → H2O + trans-octadec-2-enoyl-[acyl-carrier protein]  (cytoplasm)

107. enoyl-[acyl-carrier-protein] reductase (NADH) (n-C18:0) (EAR180x), EC 1.3.1.9
   H+ + NADH + trans-octadec-2-enoyl-[acyl-carrier protein] → NAD+ + Octadecanoyl-ACP (n-C18:0ACP)  (cytoplasm)
   Genes: LC40_RS01870

108. Palmitoyl Coenzyme A Hydrolase (RE0577C)
   arachidyl coenzyme A + H2O ⇌ arachidate + CoA + H+  (cytoplasm)
   Genes: LC40_RS09275

Genes: LC40_RS01840, LC40_RS01845, LC40_RS01870, LC40_RS05760, LC40_RS09275